A KEGG organism pathway
Organism: Pseudomonas sp. UW4 (Prokaryotes > Bacteria > other Gammaproteobacteria > Pseudomonas) (part 3 of 10)
Derived from the reference map by orthology, which does not show that the pathway is active here.

[Reaction sequence 16]
(3) [Dihydrolipoyllysine-residue (2-methylpropanoyl)transferase] S-(3-methylbutanoyl)dihydrolipoyllysine <=> 3-Methylbutanoyl-CoA + Enzyme N6-(dihydrolipoyl)lysine. 3-Methylbutanoyl-CoA + Enzyme N6-(dihydrolipoyl)lysine <=> CoA + [Dihydrolipoyllysine-residue (2-methylpropanoyl)transferase] S-(3-methylbutanoyl)dihydrolipoyllysine (R04097, EC 2.3.1.168). Catalysed by 2-oxoisovalerate dehydrogenase E2 component (dihydrolipoyl transacylase): bkdB (PputUW4_02964).
(4) Enzyme N6-(dihydrolipoyl)lysine <=> Enzyme N6-(lipoyl)lysine. Reaction R07618 (lpdA1, lpdA2, lpdA3), as in step 6 of reaction sequence 3.
(5) From the product of step 3: 3-Methylbutanoyl-CoA <=> 3-Methylcrotonyl-CoA. 3-Methylbutanoyl-CoA + FAD <=> 3-Methylcrotonyl-CoA + FADH2 (R04095, EC 1.3.8.4, 1.3.8.7). Catalysed by acyl-CoA dehydrogenase: PputUW4_01770, PputUW4_02067, PputUW4_02074, PputUW4_02077, PputUW4_02291, PputUW4_02601, PputUW4_02751, PputUW4_03338, PputUW4_03574; isovaleryl-CoA dehydrogenase: PputUW4_01765.
(6) 3-Methylcrotonyl-CoA <=> 3-Methylglutaconyl-CoA. ATP + 3-Methylcrotonyl-CoA + HCO3- <=> ADP + Orthophosphate + 3-Methylglutaconyl-CoA (R04138, EC 6.4.1.4). Catalysed by 3-methylcrotonyl-CoA carboxylase alpha subunit: PputUW4_01762; 3-methylcrotonyl-CoA carboxylase beta subunit: PputUW4_01764.
(7) 3-Methylglutaconyl-CoA <=> (S)-3-Hydroxy-3-methylglutaryl-CoA. (S)-3-Hydroxy-3-methylglutaryl-CoA <=> 3-Methylglutaconyl-CoA + H2O (R02085, EC 4.2.1.18). Catalysed by methylglutaconyl-CoA hydratase: PputUW4_01763.
(8) (S)-3-Hydroxy-3-methylglutaryl-CoA <=> Acetoacetate. (S)-3-Hydroxy-3-methylglutaryl-CoA <=> Acetyl-CoA + Acetoacetate (R01360, EC 4.1.3.4). Catalysed by hydroxymethylglutaryl-CoA lyase: PputUW4_01767, PputUW4_03010.

[Reaction sequence 17]
(1) Chorismate <=> 4-Hydroxybenzoate. 4-Hydroxybenzoate + Pyruvate <=> Chorismate (R01302, EC 4.1.3.40). Catalysed by chorismate lyase: ubiC (PputUW4_05351).
(2) 4-Hydroxybenzoate + all-trans-Polyprenyl diphosphate <=> 4-Hydroxy-3-polyprenylbenzoate. all-trans-Polyprenyl diphosphate + 4-Hydroxybenzoate <=> 4-Hydroxy-3-polyprenylbenzoate + Diphosphate (R05000, EC 2.5.1.39). Catalysed by 4-hydroxybenzoate polyprenyltransferase: ubiA (PputUW4_05352).
(3) 4-Hydroxy-3-polyprenylbenzoate <=> 2-Polyprenylphenol. 2-Polyprenylphenol + CO2 <=> 4-Hydroxy-3-polyprenylbenzoate (R04985, EC 4.1.1.98). Catalysed by 4-hydroxy-3-polyprenylbenzoate decarboxylase: ubiD (PputUW4_05248); flavin prenyltransferase: PputUW4_04797.
(4) 2-Polyprenylphenol <=> 2-Polyprenyl-6-hydroxyphenol. 2-Polyprenylphenol + NADPH + H+ + Oxygen <=> 2-Polyprenyl-6-hydroxyphenol + NADP+ + H2O (R08768, EC 1.14.13.240). Catalysed by 2-polyprenylphenol 6-hydroxylase: PputUW4_05233.
(5) 2-Polyprenyl-6-hydroxyphenol <=> 2-Polyprenyl-6-methoxyphenol. 2-Polyprenyl-6-hydroxyphenol + S-Adenosyl-L-methionine <=> 2-Polyprenyl-6-methoxyphenol + S-Adenosyl-L-homocysteine (R08769, EC 2.1.1.222). Catalysed by 2-polyprenyl-6-hydroxyphenyl methylase / 3-demethylubiquinone-9 3-methyltransferase: ubiG (PputUW4_01355).
(6) 2-Polyprenyl-6-methoxyphenol <=> 2-Methoxy-6-all-trans-polyprenyl-1,4-benzoquinol. 2-Polyprenyl-6-methoxyphenol + Oxygen <=> 2-Methoxy-6-all-trans-polyprenyl-1,4-benzoquinol + H2O (R12658, EC 1.14.13.-). Catalysed by 2-octaprenyl-6-methoxyphenol hydroxylase: ubiH (PputUW4_05234).
(7) 2-Methoxy-6-all-trans-polyprenyl-1,4-benzoquinol <=> 5-Methoxy-2-methyl-3-(all-trans-polyprenyl)benzene-1,4-diol. S-Adenosyl-L-methionine + 2-Methoxy-6-all-trans-polyprenyl-1,4-benzoquinol <=> S-Adenosyl-L-homocysteine + 5-Methoxy-2-methyl-3-(all-trans-polyprenyl)benzene-1,4-diol (R09737, EC 2.1.1.201). Catalysed by demethylmenaquinone methyltransferase / 2-methoxy-6-polyprenyl-1,4-benzoquinol methylase: ubiE (PputUW4_00326).
(8) 5-Methoxy-2-methyl-3-(all-trans-polyprenyl)benzene-1,4-diol <=> 3-Demethylubiquinol. 5-Methoxy-2-methyl-3-(all-trans-polyprenyl)benzene-1,4-diol + Reduced acceptor + Oxygen <=> 3-Demethylubiquinol + Acceptor + H2O (R12067, EC 1.14.99.60). Catalysed by 3-demethoxyubiquinol 3-hydroxylase: PputUW4_04912.
(9) 3-Demethylubiquinol <=> Ubiquinol. S-Adenosyl-L-methionine + 3-Demethylubiquinol <=> S-Adenosyl-L-homocysteine + Ubiquinol (R12657, EC 2.1.1.64). Catalysed by 2-polyprenyl-6-hydroxyphenyl methylase / 3-demethylubiquinone-9 3-methyltransferase: ubiG.

[Reaction sequence 18 (genes listed for only part of it)]
(1) L-Lysine <=> 5-Aminopentanamide. L-Lysine + Oxygen <=> 5-Aminopentanamide + CO2 + H2O (R00449, EC 1.13.12.2). Catalysed by lysine 2-monooxygenase: iaaM (PputUW4_04962).
(2) 5-Aminopentanamide <=> 5-Aminopentanoate. 5-Aminopentanamide + H2O <=> 5-Aminopentanoate + Ammonia (R02273, EC 3.5.1.30). Catalysed by 5-aminopentanamidase: PputUW4_04963.
(3) 5-Aminopentanoate <=> 5-Oxopentanoate. 5-Aminopentanoate + 2-Oxoglutarate <=> 5-Oxopentanoate + L-Glutamate (R02274, EC 2.6.1.48). Catalysed by 5-aminovalerate/4-aminobutyrate aminotransferase: gabT1 (PputUW4_00147).
(4) 5-Oxopentanoate <=> Glutarate. 5-Oxopentanoate + NAD+ + H2O <=> Glutarate + NADH + H+ (R02401, EC 1.2.1.20). Catalysed by succinate-semialdehyde dehydrogenase / glutarate-semialdehyde dehydrogenase: gabD1 (PputUW4_00146), gabD2 (PputUW4_03199).
(5) Glutarate + 2-Oxoglutarate <=> (S)-2-Hydroxyglutarate + Succinate. Reaction R12216. No gene is listed for this step.
(6) (S)-2-Hydroxyglutarate <=> 2-Oxoglutarate. Reaction R12217. No gene is listed for this step.
(7) From the product of step 4: Glutarate <=> Glutaryl-CoA. Glutarate + Succinyl-CoA <=> Glutaryl-CoA + Succinate (R13035, EC 2.8.3.-). Catalysed by glutaryl-CoA transferase: PputUW4_00109.
(8) Glutaryl-CoA <=> Crotonoyl-CoA. Glutaryl-CoA + Electron-transferring flavoprotein <=> Crotonoyl-CoA + Reduced electron-transferring flavoprotein + CO2 (R02488, EC 1.3.8.6). Catalysed by glutaryl-CoA dehydrogenase: mmgC (PputUW4_00108).
(9) Crotonoyl-CoA <=> (S)-3-Hydroxybutanoyl-CoA. Reaction R03026 (PputUW4_02466, PputUW4_01741, fadJ, fadB), as in step 26 of reaction sequence 2.
(10) (S)-3-Hydroxybutanoyl-CoA <=> Acetoacetyl-CoA. Reaction R01975 (fadJ, fadB), as in step 27 of reaction sequence 2.
(11) Acetoacetyl-CoA <=> Acetyl-CoA. Reaction R00238 (PputUW4_00575, PputUW4_01593, PputUW4_01654, PputUW4_01695, atoB, PputUW4_02464, PputUW4_03684, PputUW4_01341, fadA), as in step 28 of reaction sequence 2.

[Reaction sequence 19]
(1) ADP <=> dADP. dADP + Thioredoxin disulfide + H2O <=> Thioredoxin + ADP (R02017, EC 1.17.4.1). Catalysed by ribonucleoside-diphosphate reductase alpha chain: nrdA (PputUW4_04133); ribonucleoside-diphosphate reductase beta chain: nrdB (PputUW4_04186).
(2) dADP <=> dATP. ATP + dADP <=> ADP + dATP (R01137, EC 2.7.4.6). Catalysed by nucleoside-diphosphate kinase: ndk (PputUW4_00935).
(3) New starting compound: GDP <=> dGDP. dGDP + Thioredoxin disulfide + H2O <=> GDP + Thioredoxin (R02019, EC 1.17.4.1). Catalysed by ribonucleoside-diphosphate reductase alpha chain: nrdA; ribonucleoside-diphosphate reductase beta chain: nrdB.
(4) dGDP <=> dGTP. ATP + dGDP <=> ADP + dGTP (R01857, EC 2.7.4.6). Catalysed by nucleoside-diphosphate kinase: ndk.
(5) New starting compound: CDP <=> dCDP. dCDP + Thioredoxin disulfide + H2O <=> Thioredoxin + CDP (R02024, EC 1.17.4.1). Catalysed by ribonucleoside-diphosphate reductase alpha chain: nrdA; ribonucleoside-diphosphate reductase beta chain: nrdB.
(6) dCDP <=> dCTP. ATP + dCDP <=> ADP + dCTP (R02326, EC 2.7.4.6). Catalysed by nucleoside-diphosphate kinase: ndk.
(7) New starting compound: UDP <=> dUDP. dUDP + Thioredoxin disulfide + H2O <=> Thioredoxin + UDP (R02018, EC 1.17.4.1). Catalysed by ribonucleoside-diphosphate reductase alpha chain: nrdA; ribonucleoside-diphosphate reductase beta chain: nrdB.
(8) dUDP <=> dUTP. ATP + dUDP <=> ADP + dUTP (R02331, EC 2.7.4.6). Catalysed by nucleoside-diphosphate kinase: ndk.

[Reaction sequence 20]
(1) Oxaloacetate <=> Phosphoenolpyruvate. ATP + Oxaloacetate <=> ADP + Phosphoenolpyruvate + CO2 (R00341, EC 4.1.1.49). Catalysed by phosphoenolpyruvate carboxykinase (ATP): pckA (PputUW4_00211).
(2) Phosphoenolpyruvate <=> 2-Phospho-D-glycerate. 2-Phospho-D-glycerate <=> Phosphoenolpyruvate + H2O (R00658, EC 4.2.1.11). Catalysed by enolase 1/2/3: eno (PputUW4_01108).
(3) 2-Phospho-D-glycerate <=> 3-Phospho-D-glycerate (R01518, EC 5.4.2.12). Catalysed by 2,3-bisphosphoglycerate-independent phosphoglycerate mutase: gpmI (PputUW4_00276).
(4) 3-Phospho-D-glycerate <=> 3-Phospho-D-glyceroyl phosphate. ATP + 3-Phospho-D-glycerate <=> ADP + 3-Phospho-D-glyceroyl phosphate (R01512, EC 2.7.2.3). Catalysed by phosphoglycerate kinase: pgk (PputUW4_05064).
(5) 3-Phospho-D-glyceroyl phosphate <=> D-Glyceraldehyde 3-phosphate. D-Glyceraldehyde 3-phosphate + Orthophosphate + NAD+ <=> 3-Phospho-D-glyceroyl phosphate + NADH + H+ (R01061, EC 1.2.1.12). Catalysed by glyceraldehyde 3-phosphate dehydrogenase (phosphorylating): gap1 (PputUW4_03509), gap2 (PputUW4_04263).
(6) D-Glyceraldehyde 3-phosphate <=> Glycerone phosphate (R01015, EC 5.3.1.1). Catalysed by triosephosphate isomerase (TIM): tpiA (PputUW4_00702).
(7) Glycerone phosphate + D-Glyceraldehyde 3-phosphate <=> D-Fructose 1,6-bisphosphate. D-Fructose 1,6-bisphosphate <=> Glycerone phosphate + D-Glyceraldehyde 3-phosphate (R01068, EC 4.1.2.13). Catalysed by fructose-bisphosphate aldolase, class II: fba (PputUW4_05061).
(8) D-Fructose 1,6-bisphosphate <=> D-Fructose 6-phosphate. D-Fructose 1,6-bisphosphate + H2O <=> D-Fructose 6-phosphate + Orthophosphate (R00762, EC 3.1.3.11). Catalysed by fructose-1,6-bisphosphatase I: fbp (PputUW4_00292).

[Reaction sequence 21]
(1) Benzoate <=> (1R,6S)-1,6-Dihydroxycyclohexa-2,4-diene-1-carboxylate. Benzoate + NADH + H+ + Oxygen <=> (1R,6S)-1,6-Dihydroxycyclohexa-2,4-diene-1-carboxylate + NAD+ (R05621, EC 1.14.12.10). Catalysed by benzoate/toluate 1,2-dioxygenase subunit alpha: benA (PputUW4_03257); benzoate/toluate 1,2-dioxygenase subunit beta: benB (PputUW4_03256); benzoate/toluate 1,2-dioxygenase reductase component: benC (PputUW4_03255).
(2) (1R,6S)-1,6-Dihydroxycyclohexa-2,4-diene-1-carboxylate <=> Catechol. (1R,6S)-1,6-Dihydroxycyclohexa-2,4-diene-1-carboxylate + NAD+ <=> Catechol + NADH + CO2 + H+ (R00813, EC 1.3.1.25). Catalysed by dihydroxycyclohexadiene carboxylate dehydrogenase: xylL (PputUW4_03254).
(3) New starting compound: Toluate <=> cis-1,2-Dihydroxy-4-methylcyclohexa-3,5-diene-1-carboxylate. Toluate + Oxygen + NADH + H+ <=> cis-1,2-Dihydroxy-4-methylcyclohexa-3,5-diene-1-carboxylate + NAD+ (R05290, EC 1.14.12.-). Catalysed by benzoate/toluate 1,2-dioxygenase subunit alpha: benA; benzoate/toluate 1,2-dioxygenase subunit beta: benB; benzoate/toluate 1,2-dioxygenase reductase component: benC.
(4) cis-1,2-Dihydroxy-4-methylcyclohexa-3,5-diene-1-carboxylate <=> 4-Methylcatechol. cis-1,2-Dihydroxy-4-methylcyclohexa-3,5-diene-1-carboxylate + NAD+ <=> 4-Methylcatechol + CO2 + NADH + H+ (R05292, EC 1.3.1.67). Catalysed by dihydroxycyclohexadiene carboxylate dehydrogenase: xylL.
(5) New starting compound: o-Toluate <=> 1,2-Dihydroxy-6-methylcyclohexa-3,5-dienecarboxylate. o-Toluate + Oxygen + NADH + H+ <=> 1,2-Dihydroxy-6-methylcyclohexa-3,5-dienecarboxylate + NAD+ (R05428, EC 1.14.12.-). Catalysed by benzoate/toluate 1,2-dioxygenase subunit alpha: benA; benzoate/toluate 1,2-dioxygenase subunit beta: benB; benzoate/toluate 1,2-dioxygenase reductase component: benC.
(6) 1,2-Dihydroxy-6-methylcyclohexa-3,5-dienecarboxylate <=> 2,3-Dihydroxytoluene. 1,2-Dihydroxy-6-methylcyclohexa-3,5-dienecarboxylate + NAD+ <=> 2,3-Dihydroxytoluene + NADH + CO2 + H+ (R05314, EC 1.3.1.68). Catalysed by dihydroxycyclohexadiene carboxylate dehydrogenase: xylL.
(7) New starting compound: m-Methylbenzoate <=> 1,6-Dihydroxy-5-methylcyclohexa-2,4-dienecarboxylate. m-Methylbenzoate + NADH + Oxygen + H+ <=> 1,6-Dihydroxy-5-methylcyclohexa-2,4-dienecarboxylate + NAD+ (R05665, EC 1.14.12.-). Catalysed by benzoate/toluate 1,2-dioxygenase subunit alpha: benA; benzoate/toluate 1,2-dioxygenase subunit beta: benB; benzoate/toluate 1,2-dioxygenase reductase component: benC.
(8) 1,6-Dihydroxy-5-methylcyclohexa-2,4-dienecarboxylate <=> 2,3-Dihydroxytoluene. 1,6-Dihydroxy-5-methylcyclohexa-2,4-dienecarboxylate + NAD+ <=> 2,3-Dihydroxytoluene + CO2 + NADH + H+ (R05309, EC 1.3.1.-). Catalysed by dihydroxycyclohexadiene carboxylate dehydrogenase: xylL.

[Reaction sequence 22]
(1) L-Glutamyl-tRNA(Glu) <=> (S)-4-Amino-5-oxopentanoate. Reaction R04109 (hemA), as in step 2 of reaction sequence 8.
(2) (S)-4-Amino-5-oxopentanoate <=> 5-Aminolevulinate. Reaction R02272 (hemL), as in step 3 of reaction sequence 8.
(3) 5-Aminolevulinate <=> Porphobilinogen. Reaction R00036 (hemB1, hemB2), as in step 4 of reaction sequence 8.
(4) Porphobilinogen <=> Hydroxymethylbilane. Reaction R00084 (hemC), as in step 5 of reaction sequence 8.
(5) Hydroxymethylbilane <=> Uroporphyrinogen III. Reaction R03165 (hemD), as in step 6 of reaction sequence 8.
(6) Uroporphyrinogen III <=> Precorrin 2. 2 S-Adenosyl-L-methionine + Uroporphyrinogen III <=> 2 S-Adenosyl-L-homocysteine + Precorrin 2 (R03194, EC 2.1.1.107). Catalysed by uroporphyrin-III C-methyltransferase / precorrin-2 dehydrogenase / sirohydrochlorin ferrochelatase: cobA1 (PputUW4_01835); uroporphyrin-III C-methyltransferase: cobA2 (PputUW4_03645); uroporphyrin-III C-methyltransferase: hemX (PputUW4_05273).
(7) Precorrin 2 <=> Sirohydrochlorin. Precorrin 2 + NAD+ <=> Sirohydrochlorin + NADH + H+ (R03947, EC 1.3.1.76). Catalysed by uroporphyrin-III C-methyltransferase / precorrin-2 dehydrogenase / sirohydrochlorin ferrochelatase: cobA1.
(8) Sirohydrochlorin <=> Siroheme. Siroheme + 2 H+ <=> Fe2+ + Sirohydrochlorin (R02864, EC 4.99.1.4). Catalysed by uroporphyrin-III C-methyltransferase / precorrin-2 dehydrogenase / sirohydrochlorin ferrochelatase: cobA1.

[Reaction sequence 23]
(1) GTP <=> Formamidopyrimidine nucleoside triphosphate. Reaction R00428 (folE1, folE2, PputUW4_05401), as in step 1 of reaction sequence 4.
(2) Formamidopyrimidine nucleoside triphosphate <=> 2,5-Diaminopyrimidine nucleoside triphosphate. Reaction R05046 (folE1, folE2, PputUW4_05401), as in step 2 of reaction sequence 4.
(3) 2,5-Diaminopyrimidine nucleoside triphosphate <=> 2,5-Diamino-6-(5'-triphosphoryl-3',4'-trihydroxy-2'-oxopentyl)-amino-4-oxopyrimidine. Reaction R05048 (folE1, folE2, PputUW4_05401), as in step 3 of reaction sequence 4.
(4) 2,5-Diamino-6-(5'-triphosphoryl-3',4'-trihydroxy-2'-oxopentyl)-amino-4-oxopyrimidine <=> 7,8-Dihydroneopterin 3'-triphosphate. Reaction R04639 (folE1, folE2, PputUW4_05401), as in step 4 of reaction sequence 4.
(5) 7,8-Dihydroneopterin 3'-triphosphate <=> 6-Carboxy-5,6,7,8-tetrahydropterin. 7,8-Dihydroneopterin 3'-triphosphate + H2O <=> 6-Carboxy-5,6,7,8-tetrahydropterin + Acetaldehyde + Triphosphate (R09959, EC 4.1.2.50). Catalysed by 6-pyruvoyltetrahydropterin/6-carboxytetrahydropterin synthase: PputUW4_01606.
(6) 6-Carboxy-5,6,7,8-tetrahydropterin <=> 7-Carboxy-7-carbaguanine. 6-Carboxy-5,6,7,8-tetrahydropterin <=> 7-Carboxy-7-carbaguanine + Ammonia (R10002, EC 4.3.99.3). Catalysed by 7-carboxy-7-deazaguanine synthase: PputUW4_04288.
(7) 7-Carboxy-7-carbaguanine <=> 7-Cyano-7-carbaguanine. 2 ATP + Ammonia + 7-Carboxy-7-carbaguanine <=> 2 AMP + 2 Diphosphate + 7-Cyano-7-carbaguanine (R09978, EC 6.3.4.20). Catalysed by 7-cyano-7-deazaguanine synthase: PputUW4_04287.
(8) 7-Cyano-7-carbaguanine <=> 7-Aminomethyl-7-carbaguanine. 7-Aminomethyl-7-carbaguanine + 2 NADP+ <=> 7-Cyano-7-carbaguanine + 2 NADPH + 2 H+ (R07605, EC 1.7.1.13). Catalysed by 7-cyano-7-deazaguanine reductase: cinQ (PputUW4_03498).

[Reaction sequence 24]
(1) Oxaloacetate + Propanoyl-CoA <=> 2-Methylcitrate. 2-Methylcitrate + CoA <=> Propanoyl-CoA + Oxaloacetate + H2O (R00931, EC 2.3.3.5). Catalysed by 2-methylcitrate synthase: prpC.
(2) 2-Methylcitrate <=> 2-Methyl-trans-aconitate. 2-Methylcitrate <=> 2-Methyl-trans-aconitate + H2O (R11263, EC 4.2.1.117). Catalysed by 2-methylcitrate dehydratase (2-methyl-trans-aconitate forming): acnA2 (PputUW4_03656).
(3) 2-Methyl-trans-aconitate <=> (Z)-But-2-ene-1,2,3-tricarboxylate (R11264, EC 5.3.3.-). Catalysed by 2-methylaconitate isomerase: prpF (PputUW4_03655).
(4) (Z)-But-2-ene-1,2,3-tricarboxylate <=> (2S,3R)-3-Hydroxybutane-1,2,3-tricarboxylate. (2S,3R)-3-Hydroxybutane-1,2,3-tricarboxylate <=> (Z)-But-2-ene-1,2,3-tricarboxylate + H2O (R04425, EC 4.2.1.99). Catalysed by aconitate hydratase 2 / 2-methylisocitrate dehydratase: acnB; aconitate hydratase A / 2-methylisocitrate dehydratase: acnA1.
(5) (2S,3R)-3-Hydroxybutane-1,2,3-tricarboxylate <=> Succinate. (2S,3R)-3-Hydroxybutane-1,2,3-tricarboxylate <=> Pyruvate + Succinate (R00409, EC 4.1.3.30). Catalysed by isocitrate/methylisocitrate lyase: aceA (PputUW4_01813); methylisocitrate lyase: prpB (PputUW4_03658).
(6) Succinate <=> Fumarate. Reaction R02164 (sdhA, sdhB, sdhC, sdhD), as in step 8 of reaction sequence 3.
(7) Fumarate <=> (S)-Malate. Reaction R01082 (PputUW4_04340, fumC), as in step 9 of reaction sequence 3.
(8) (S)-Malate <=> Oxaloacetate. Reaction R00361 (mqo1, mqo2), as in step 10 of reaction sequence 3.

[Reaction sequence 25]
(1) Phosphoenolpyruvate + D-Erythrose 4-phosphate <=> 2-Dehydro-3-deoxy-D-arabino-heptonate 7-phosphate. Phosphoenolpyruvate + D-Erythrose 4-phosphate + H2O <=> 2-Dehydro-3-deoxy-D-arabino-heptonate 7-phosphate + Orthophosphate (R01826, EC 2.5.1.54). Catalysed by 3-deoxy-7-phosphoheptulonate synthase: aroF (PputUW4_01415), PputUW4_01434, PputUW4_02383.
(2) 2-Dehydro-3-deoxy-D-arabino-heptonate 7-phosphate <=> 3-Dehydroquinate. 2-Dehydro-3-deoxy-D-arabino-heptonate 7-phosphate <=> 3-Dehydroquinate + Orthophosphate (R03083, EC 4.2.3.4). Catalysed by 3-dehydroquinate synthase: aroB (PputUW4_00350).
(3) 3-Dehydroquinate <=> 3-Dehydroshikimate. 3-Dehydroquinate <=> 3-Dehydroshikimate + H2O (R03084, EC 4.2.1.10). Catalysed by 3-dehydroquinate dehydratase II: aroQ1 (PputUW4_00554), aroQ2 (PputUW4_04720).
(4) 3-Dehydroshikimate <=> Shikimate. Shikimate + NADP+ <=> 3-Dehydroshikimate + NADPH + H+ (R02413, EC 1.1.1.25). Catalysed by shikimate dehydrogenase: aroE1 (PputUW4_00022).
(5) Shikimate <=> Shikimate 3-phosphate. ATP + Shikimate <=> ADP + Shikimate 3-phosphate (R02412, EC 2.7.1.71). Catalysed by shikimate kinase: aroK (PputUW4_00349).
(6) Shikimate 3-phosphate <=> 5-O-(1-Carboxyvinyl)-3-phosphoshikimate. Phosphoenolpyruvate + Shikimate 3-phosphate <=> Orthophosphate + 5-O-(1-Carboxyvinyl)-3-phosphoshikimate (R03460, EC 2.5.1.19). Catalysed by cyclohexadieny/prephenate dehydrogenase / 3-phosphoshikimate 1-carboxyvinyltransferase: aroA (PputUW4_01362).
(7) 5-O-(1-Carboxyvinyl)-3-phosphoshikimate <=> Chorismate. 5-O-(1-Carboxyvinyl)-3-phosphoshikimate <=> Chorismate + Orthophosphate (R01714, EC 4.2.3.5). Catalysed by chorismate synthase: aroC (PputUW4_03701).

[Reaction sequence 26]
(1) D-Erythrose 4-phosphate <=> 4-Phospho-D-erythronate. D-Erythrose 4-phosphate + NAD+ + H2O <=> 4-Phospho-D-erythronate + NADH + H+ (R01825, EC 1.2.1.72). Catalysed by D-erythrose 4-phosphate dehydrogenase: epd (PputUW4_05065).
(2) 4-Phospho-D-erythronate <=> 2-Oxo-3-hydroxy-4-phosphobutanoate. 4-Phospho-D-erythronate + NAD+ <=> 2-Oxo-3-hydroxy-4-phosphobutanoate + NADH + H+ (R04210, EC 1.1.1.290). Catalysed by erythronate-4-phosphate dehydrogenase: pdxB (PputUW4_03530).
(3) 2-Oxo-3-hydroxy-4-phosphobutanoate <=> O-Phospho-4-hydroxy-L-threonine. O-Phospho-4-hydroxy-L-threonine + 2-Oxoglutarate <=> 2-Oxo-3-hydroxy-4-phosphobutanoate + L-Glutamate (R05085, EC 2.6.1.52). Catalysed by phosphoserine aminotransferase: serC (PputUW4_01359).
(4) O-Phospho-4-hydroxy-L-threonine <=> 2-Amino-3-oxo-4-phosphonooxybutyrate. O-Phospho-4-hydroxy-L-threonine + NAD+ <=> 2-Amino-3-oxo-4-phosphonooxybutyrate + NADH + H+ (R05681, EC 1.1.1.262). Catalysed by 4-hydroxythreonine-4-phosphate dehydrogenase: PputUW4_03994, pdxA (PputUW4_04937).
(5) 2-Amino-3-oxo-4-phosphonooxybutyrate <=> 3-Amino-2-oxopropyl phosphate. 2-Amino-3-oxo-4-phosphonooxybutyrate <=> 3-Amino-2-oxopropyl phosphate + CO2 (R07406, EC 1.1.1.262). Catalysed by 4-hydroxythreonine-4-phosphate dehydrogenase: PputUW4_03994, pdxA.
(6) 3-Amino-2-oxopropyl phosphate <=> Pyridoxine phosphate. 3-Amino-2-oxopropyl phosphate + 1-Deoxy-D-xylulose 5-phosphate <=> Pyridoxine phosphate + Orthophosphate + 2 H2O (R05838, EC 2.6.99.2). Catalysed by pyridoxine 5-phosphate synthase: pdxJ (PputUW4_00961).
(7) Pyridoxine phosphate <=> Pyridoxal phosphate. Pyridoxine phosphate + Oxygen <=> Hydrogen peroxide + Pyridoxal phosphate (R00278, EC 1.4.3.5). Catalysed by pyridoxamine 5'-phosphate oxidase: pdxH (PputUW4_01173).

[Reaction sequence 27]
(1) Betaine <=> N,N-Dimethylglycine. Betaine + NADH + H+ + Oxygen <=> N,N-Dimethylglycine + NAD+ + Formaldehyde + H2O (R13016, EC 1.14.13.251). Catalysed by glycine betaine monooxygenase A: PputUW4_05019; glycine betaine monooxygenase B: PputUW4_05018.
(2) N,N-Dimethylglycine <=> Sarcosine. N,N-Dimethylglycine + 2 Oxidized ferredoxin + H2O <=> Sarcosine + Formaldehyde + 2 Reduced ferredoxin + 2 H+ (R13028, EC 1.5.7.3). Catalysed by N,N-dimethylglycine/sarcosine dehydrogenase: PputUW4_05025; N,N-dimethylglycine/sarcosine dehydrogenase ferredoxin subunit: PputUW4_05024; N,N-dimethylglycine/sarcosine catabolism electron transfer flavoprotein subunit alpha: etfA3 (PputUW4_05023); N,N-dimethylglycine/sarcosine catabolism electron transfer flavoprotein subunit beta: etfB3 (PputUW4_05022).
(3) Sarcosine <=> Glycine. Sarcosine + H2O + Oxygen <=> Glycine + Formaldehyde + Hydrogen peroxide (R00610, EC 1.5.3.1). Catalysed by sarcosine oxidase: PputUW4_03843; sarcosine oxidase, subunit alpha: soxA (PputUW4_05009); sarcosine oxidase, subunit beta: soxB (PputUW4_05011); sarcosine oxidase, subunit delta: soxD (PputUW4_05010); sarcosine oxidase, subunit gamma: soxG (PputUW4_05008). Alternatively: Sarcosine + Tetrahydrofolate + Oxygen <=> Glycine + 5,10-Methylenetetrahydrofolate + Hydrogen peroxide (R12967, EC 1.5.3.24). Catalysed by sarcosine oxidase, subunit alpha: soxA; sarcosine oxidase, subunit beta: soxB; sarcosine oxidase, subunit delta: soxD; sarcosine oxidase, subunit gamma: soxG. Alternatively: Sarcosine + 2 Oxidized ferredoxin + H2O <=> Glycine + Formaldehyde + 2 Reduced ferredoxin + 2 H+ (R13029, EC 1.5.7.3). Catalysed by N,N-dimethylglycine/sarcosine dehydrogenase: PputUW4_05025; N,N-dimethylglycine/sarcosine dehydrogenase ferredoxin subunit: PputUW4_05024; N,N-dimethylglycine/sarcosine catabolism electron transfer flavoprotein subunit alpha: etfA3; N,N-dimethylglycine/sarcosine catabolism electron transfer flavoprotein subunit beta: etfB3.
(4) Glycine <=> L-Serine. 5,10-Methylenetetrahydrofolate + Glycine + H2O <=> Tetrahydrofolate + L-Serine (R00945, EC 2.1.2.1). Catalysed by glycine hydroxymethyltransferase: glyA1 (PputUW4_01863), glyA2 (PputUW4_04696), glyA3 (PputUW4_05012).
(5) L-Serine <=> Pyruvate. L-Serine <=> Pyruvate + Ammonia (R00220, EC 4.3.1.17, 4.3.1.19). Catalysed by L-serine dehydratase: sdaA1 (PputUW4_00833), sdaA2 (PputUW4_04282), sdaA3 (PputUW4_05041); threonine dehydratase: ilvA1 (PputUW4_02508), PputUW4_02706, ilvA2 (PputUW4_05176); L-serine/L-threonine ammonia-lyase: PputUW4_01924.

[Reaction sequence 28]
(1) D-Fructose 6-phosphate <=> D-Glucosamine 6-phosphate. L-Glutamine + D-Fructose 6-phosphate <=> L-Glutamate + D-Glucosamine 6-phosphate (R00768, EC 2.6.1.16). Catalysed by glutamine---fructose-6-phosphate transaminase (isomerizing): PputUW4_00968, glmS (PputUW4_05423).
(2) D-Glucosamine 6-phosphate <=> alpha-D-Glucosamine 1-phosphate. alpha-D-Glucosamine 1-phosphate <=> D-Glucosamine 6-phosphate (R02060, EC 5.4.2.10). Catalysed by phosphoglucosamine mutase: glmM (PputUW4_00701).
(3) alpha-D-Glucosamine 1-phosphate <=> N-Acetyl-alpha-D-glucosamine 1-phosphate. Acetyl-CoA + alpha-D-Glucosamine 1-phosphate <=> CoA + N-Acetyl-alpha-D-glucosamine 1-phosphate (R05332, EC 2.3.1.157). Catalysed by bifunctional UDP-N-acetylglucosamine pyrophosphorylase / glucosamine-1-phosphate N-acetyltransferase: glmU (PputUW4_05425).
(4) N-Acetyl-alpha-D-glucosamine 1-phosphate <=> UDP-N-acetyl-alpha-D-glucosamine. UTP + N-Acetyl-alpha-D-glucosamine 1-phosphate <=> Diphosphate + UDP-N-acetyl-alpha-D-glucosamine (R00416, EC 2.7.7.23). Catalysed by bifunctional UDP-N-acetylglucosamine pyrophosphorylase / glucosamine-1-phosphate N-acetyltransferase: glmU.
(5) UDP-N-acetyl-alpha-D-glucosamine <=> UDP-N-acetyl-3-(1-carboxyvinyl)-D-glucosamine. Phosphoenolpyruvate + UDP-N-acetyl-alpha-D-glucosamine <=> UDP-N-acetyl-3-(1-carboxyvinyl)-D-glucosamine + Orthophosphate (R00660, EC 2.5.1.7). Catalysed by UDP-N-acetylglucosamine 1-carboxyvinyltransferase: murA (PputUW4_00789).
(6) UDP-N-acetyl-3-(1-carboxyvinyl)-D-glucosamine <=> UDP-N-acetylmuramate. UDP-N-acetylmuramate + NAD+ <=> UDP-N-acetyl-3-(1-carboxyvinyl)-D-glucosamine + NADH + H+ (R03191, EC 1.3.1.98). Catalysed by UDP-N-acetylmuramate dehydrogenase: murB (PputUW4_04047). Alternatively: UDP-N-acetylmuramate + NADP+ <=> UDP-N-acetyl-3-(1-carboxyvinyl)-D-glucosamine + NADPH + H+ (R03192, EC 1.3.1.98). Catalysed by UDP-N-acetylmuramate dehydrogenase: murB.

[Reaction sequence 29]
(1) Chorismate <=> Anthranilate. Chorismate + Ammonia <=> Anthranilate + Pyruvate + H2O (R00985, EC 4.1.3.27). Catalysed by anthranilate synthase component I: trpE (PputUW4_04921); anthranilate synthase component II: trpG (PputUW4_04919). Alternatively: Chorismate + L-Glutamine <=> Anthranilate + Pyruvate + L-Glutamate (R00986, EC 4.1.3.27). Catalysed by anthranilate synthase component I: trpE; anthranilate synthase component II: trpG.
(2) Anthranilate <=> N-(5-Phospho-D-ribosyl)anthranilate. N-(5-Phospho-D-ribosyl)anthranilate + Diphosphate <=> Anthranilate + 5-Phospho-alpha-D-ribose 1-diphosphate (R01073, EC 2.4.2.18). Catalysed by anthranilate phosphoribosyltransferase: trpD (PputUW4_04918).
(3) N-(5-Phospho-D-ribosyl)anthranilate <=> 1-(2-Carboxyphenylamino)-1-deoxy-D-ribulose 5-phosphate (R03509, EC 5.3.1.24). Catalysed by phosphoribosylanthranilate isomerase: trpF (PputUW4_03442).
(4) 1-(2-Carboxyphenylamino)-1-deoxy-D-ribulose 5-phosphate <=> Indoleglycerol phosphate. 1-(2-Carboxyphenylamino)-1-deoxy-D-ribulose 5-phosphate <=> Indoleglycerol phosphate + CO2 + H2O (R03508, EC 4.1.1.48). Catalysed by indole-3-glycerol phosphate synthase: trpC (PputUW4_04917).
(5) Indoleglycerol phosphate <=> L-Tryptophan. L-Serine + Indoleglycerol phosphate <=> L-Tryptophan + D-Glyceraldehyde 3-phosphate + H2O (R02722, EC 4.2.1.20). Catalysed by tryptophan synthase alpha chain: trpA (PputUW4_00096); tryptophan synthase beta chain: trpB (PputUW4_00095).

[Reaction sequence 30]
(1) L-Glutamate <=> N-Acetyl-L-glutamate. Acetyl-CoA + L-Glutamate <=> CoA + N-Acetyl-L-glutamate (R00259, EC 2.3.1.1). Catalysed by glutamate N-acetyltransferase / amino-acid N-acetyltransferase: argJ (PputUW4_04315); amino-acid N-acetyltransferase: argA (PputUW4_05219).
(2) N-Acetyl-L-glutamate <=> N-Acetyl-L-glutamate 5-phosphate. ATP + N-Acetyl-L-glutamate <=> ADP + N-Acetyl-L-glutamate 5-phosphate (R02649, EC 2.7.2.8). Catalysed by acetylglutamate kinase: argB (PputUW4_05327).
(3) N-Acetyl-L-glutamate 5-phosphate <=> N-Acetyl-L-glutamate 5-semialdehyde. N-Acetyl-L-glutamate 5-semialdehyde + Orthophosphate + NADP+ <=> N-Acetyl-L-glutamate 5-phosphate + NADPH + H+ (R03443, EC 1.2.1.38). Catalysed by N-acetyl-gamma-glutamyl-phosphate reductase: argC (PputUW4_04905).
(4) N-Acetyl-L-glutamate 5-semialdehyde <=> N-Acetylornithine. N-Acetylornithine + 2-Oxoglutarate <=> N-Acetyl-L-glutamate 5-semialdehyde + L-Glutamate (R02283, EC 2.6.1.11). Catalysed by acetylornithine/N-succinyldiaminopimelate aminotransferase: argD1, PputUW4_04972.
(5) N-Acetylornithine <=> L-Ornithine. N-Acetylornithine + H2O <=> Acetate + L-Ornithine (R00669, EC 3.5.1.16). Catalysed by acetylornithine deacetylase: argE1 (PputUW4_03157), argE2 (PputUW4_05220). Alternatively: N-Acetylornithine + L-Glutamate <=> L-Ornithine + N-Acetyl-L-glutamate (R02282, EC 2.3.1.35). Catalysed by glutamate N-acetyltransferase / amino-acid N-acetyltransferase: argJ.

[Reaction sequence 31]
(1) Uracil <=> 5,6-Dihydrouracil. 5,6-Dihydrouracil + NAD+ <=> Uracil + NADH + H+ (R00977, EC 1.3.1.1). Catalysed by dihydropyrimidine dehydrogenase (NAD+) subunit PreT: gltD2 (PputUW4_02929); dihydropyrimidine dehydrogenase (NAD+) subunit PreA: pyrD1 (PputUW4_02930).
(2) 5,6-Dihydrouracil <=> 3-Ureidopropionate. 5,6-Dihydrouracil + H2O <=> 3-Ureidopropionate (R02269, EC 3.5.2.2). Catalysed by dihydropyrimidinase: hydA (PputUW4_02928).
(3) 3-Ureidopropionate <=> beta-Alanine. 3-Ureidopropionate + H2O <=> beta-Alanine + CO2 + Ammonia (R00905, EC 3.5.1.6). Catalysed by beta-ureidopropionase / N-carbamoyl-L-amino-acid hydrolase: PputUW4_02926.
(4) New starting compound: Thymine <=> (R)-5,6-Dihydrothymine. (R)-5,6-Dihydrothymine + NAD+ <=> Thymine + NADH + H+ (R11026, EC 1.3.1.1). Catalysed by dihydropyrimidine dehydrogenase (NAD+) subunit PreT: gltD2; dihydropyrimidine dehydrogenase (NAD+) subunit PreA: pyrD1.
(5) (R)-5,6-Dihydrothymine <=> (R)-3-Ureidoisobutyrate. (R)-5,6-Dihydrothymine + H2O <=> (R)-3-Ureidoisobutyrate (R03055, EC 3.5.2.2). Catalysed by dihydropyrimidinase: hydA.
(6) (R)-3-Ureidoisobutyrate <=> (R)-3-Amino-2-methylpropanoate. (R)-3-Ureidoisobutyrate + H2O <=> (R)-3-Amino-2-methylpropanoate + CO2 + Ammonia (R04666, EC 3.5.1.6). Catalysed by beta-ureidopropionase / N-carbamoyl-L-amino-acid hydrolase: PputUW4_02926.

[Reaction sequence 32]
(1) UDP <=> dUDP. Reaction R02018 (nrdA, nrdB), as in step 7 of reaction sequence 19.
(2) dUDP <=> dUTP. Reaction R02331 (ndk), as in step 8 of reaction sequence 19.
(3) dUTP <=> dUMP. dUTP + H2O <=> dUMP + Diphosphate (R02100, EC 3.6.1.23). Catalysed by dUTP diphosphatase: dut (PputUW4_05325).
(4) dUMP <=> dTMP. dUMP + 5,10-Methylenetetrahydrofolate <=> Dihydrofolate + dTMP (R02101, EC 2.1.1.45). Catalysed by thymidylate synthase: thyA (PputUW4_05168).

Name of this pathway: Metabolic pathways - Pseudomonas sp. UW4
KEGG pathway ppuu01100
